One subsystem of AGORA2 Lachnospira nov ERR1203977, a genome-scale metabolic model of Lachnospira nov ERR1203977, version 2.01: 4 reactions and 3 genes.
Reactions are grouped by the subsystem they have in other AGORA2 strains.

- Adenine + 5-Phospho-alpha-D-ribose 1-diphosphate => AMP + Diphosphate in the cytoplasm. Adenine Phosphoribosyltransferase (EC 2.4.2.7, 2.4.2.8), encoded by ERR1203977.contigs.RAST.CDS.1693.
- Guanine + 5-Phospho-alpha-D-ribose 1-diphosphate => GMP + Diphosphate in the cytoplasm. Guanine Phosphoribosyltransferase (EC 2.4.2.22, 2.4.2.7, 2.4.2.8), encoded by ERR1203977.contigs.RAST.CDS.2382.
- Hypoxanthine + 5-Phospho-alpha-D-ribose 1-diphosphate => IMP + Diphosphate in the cytoplasm. Hypoxanthine Phosphoribosyltransferase (Hypoxanthine) (EC 2.4.2.8), encoded by ERR1203977.contigs.RAST.CDS.2382.
- 5-Phospho-alpha-D-ribose 1-diphosphate + uracil => Diphosphate + UMP in the cytoplasm. uracil phosphoribosyltransferase (EC 2.4.2.9), encoded by ERR1203977.contigs.RAST.CDS.920 and unknown gene.

Genes: ERR1203977.contigs.RAST.CDS.1693, ERR1203977.contigs.RAST.CDS.2382, ERR1203977.contigs.RAST.CDS.920

Subsystem: Nucleotide salvage pathway